Cardiolipin Biosynthesis CL(20:3(11Z,14Z,17Z)/20:5(5Z,8Z,11Z,14Z,17Z)/20:3(11Z,14Z,17Z)/18:1(9Z)) (SMP0251808)

Organism: Homo sapiens
Category: Metabolite Pathway / Metabolic

Description
Cardiolipin (CL) is an important component of the inner mitochondrial membrane where it constitutes about 20% of the total lipid composition. It is essential for the optimal function of numerous enzymes that are involved in mitochondrial energy metabolism (Wikipedia). Cardiolipin biosynthesis occurs mainly in the mitochondria, but there also exists an alternative synthesis route for CDP-diacylglycerol that takes place in the endoplasmic reticulum. This second route may supplement this pathway. All membrane-localized enzymes are coloured dark green in the image. First, dihydroxyacetone phosphate (or glycerone phosphate) from glycolysis is used by the cytosolic enzyme glycerol-3-phosphate dehydrogenase [NAD(+)] to synthesize sn-glycerol 3-phosphate. Second, the mitochondrial outer membrane enzyme glycerol-3-phosphate acyltransferase esterifies an acyl-group to the sn-1 position of sn-glycerol 3-phosphate to form 1-acyl-sn-glycerol 3-phosphate (lysophosphatidic acid or LPA). Third, the enzyme 1-acyl-sn-glycerol-3-phosphate acyltransferase converts LPA into phosphatidic acid (PA or 1,2-diacyl-sn-glycerol 3-phosphate) by esterifying an acyl-group to the sn-2 position of the glycerol backbone. PA is then transferred to the inner mitochondrial membrane to continue cardiolipin synthesis. Fourth, magnesium-dependent phosphatidate cytidylyltransferase catalyzes the conversion of PA into CDP-diacylglycerol. Fifth, CDP-diacylglycerol--glycerol-3-phosphate 3-phosphatidyltransferase synthesizes phosphatidylglycerophosphate (PGP). Sixth, phosphatidylglycerophosphatase and protein-tyrosine phosphatase dephosphorylates PGP to form phosphatidylglycerol (PG). Last, cardiolipin synthase catalyzes the synthesis of cardiolipin by transferring a phosphatidyl group from a second CDP-diacylglycerol to PG. It requires a divalent metal cation cofactor.

Reactions among these elements
1. Dihydroxyacetone phosphate + NADH => Glycerol 3-phosphate + NAD; catalysed by Glycerol-3-phosphate dehydrogenase [NAD(+)], cytoplasmic (GPD1)

Proteins
Glycerol-3-phosphate dehydrogenase [NAD(+)], cytoplasmic (GPD1, P21695); 1-Acyl-sn-glycerol-3-phosphate acyltransferase epsilon (AGPAT5, Q9NUQ2); Phosphatidate cytidylyltransferase 2 (CDS2, O95674); CDP-diacylglycerol--glycerol-3-phosphate 3-phosphatidyltransferase, mitochondrial (PGS1, Q32NB8); Phosphatidylglycerophosphatase and protein-tyrosine phosphatase 1 (PTPMT1, Q8WUK0); Cardiolipin synthase (CRLS1, Q9UJA2); Glycerol-3-phosphate acyltransferase

Genes in the diagram
GPAM

Metabolites
Coenzyme A; Cytidine monophosphate; Cytidine triphosphate; Dihydroxyacetone phosphate; Eicosapentaenoyl-CoA; Eicosatrienoyl-CoA; Glycerol 3-phosphate; Hydrogen Ion; NAD; NADH; PG(16:0/16:0); Phosphate; Pyrophosphate; Water

References
PMID 16678169, PMID 21173190, PMID 22409430, PMID 18238778, PMID 16460752, PMID 24549054, PMID 7772607, PMID 14702039, PMID 17974005